m9-EX_sbt__D_e:10.0-EX_arg__L_e:10.0Context_Model (extrevaro/e-merlin): Histidine metabolism
Organism: Escherichia coli str. K-12 substr. MG1655
10 reactions and 9 genes.
The model file names no subsystems; reactions are grouped by the subsystem or pathway that their identifiers have in BiGG, VMH, KEGG or MetaCyc, so a group may be only a fragment of its pathway.

1. Phosphoribosylpyrophosphate synthetase (PRPPS), EC 2.7.6.1
   ATP C10H12N5O13P3 + Alpha-D-Ribose 5-phosphate <=> AMP C10H12N5O7P + H+ + 5-Phospho-alpha-D-ribose 1-diphosphate  (cytosol)
   Genes: prs [b1207]

2. ATP phosphoribosyltransferase (ATPPRT), EC 2.4.2.17
   ATP C10H12N5O13P3 + 5-Phospho-alpha-D-ribose 1-diphosphate => Diphosphate + 1-(5-Phosphoribosyl)-ATP  (cytosol)
   Genes: hisG [b2019]

3. Phosphoribosyl-ATP pyrophosphatase (PRATPP), EC 3.6.1.31
   H2O + 1-(5-Phosphoribosyl)-ATP => H+ + Diphosphate + 1-(5-Phosphoribosyl)-AMP  (cytosol)
   Genes: hisI [b2026]

4. Phosphoribosyl-AMP cyclohydrolase (PRAMPC), EC 3.5.4.19
   H2O + 1-(5-Phosphoribosyl)-AMP => 1-(5-Phosphoribosyl)-5-[(5-phosphoribosylamino)methylideneamino]imidazole-4-carboxamide  (cytosol)
   Genes: hisI [b2026]

5. 1-(5-phosphoribosyl)-5-[(5-phosphoribosylamino)methylideneamino)imidazole-4-carboxamide isomerase (PRMICI), EC 5.3.1.16
   1-(5-Phosphoribosyl)-5-[(5-phosphoribosylamino)methylideneamino]imidazole-4-carboxamide <=> 5-[(5-phospho-1-deoxyribulos-1-ylamino)methylideneamino]-1-(5-phosphoribosyl)imidazole-4-carboxamide  (cytosol)
   Genes: hisA [b2024]

6. Imidazole-glycerol-3-phosphate synthase (IG3PS), EC 2.4.2.-, 4.1.3.-, 4.3.2.
   L-Glutamine + 5-[(5-phospho-1-deoxyribulos-1-ylamino)methylideneamino]-1-(5-phosphoribosyl)imidazole-4-carboxamide => 5-Amino-1-(5-Phospho-D-ribosyl)imidazole-4-carboxamide + L-Glutamate + D-erythro-1-(Imidazol-4-yl)glycerol 3-phosphate + H+  (cytosol)
   Genes: hisH [b2023] and hisF [b2025]

7. Imidazoleglycerol-phosphate dehydratase (IGPDH), EC 4.2.1.19
   D-erythro-1-(Imidazol-4-yl)glycerol 3-phosphate => H2O + 3-(Imidazol-4-yl)-2-oxopropyl phosphate  (cytosol)
   Genes: hisB [b2022]

8. Histidinol-phosphate transaminase (HSTPT), EC 2.6.1.9
   L-Glutamate + 3-(Imidazol-4-yl)-2-oxopropyl phosphate => 2-Oxoglutarate + L-Histidinol phosphate  (cytosol)
   Genes: hisC [b2021]

9. Histidinol-phosphatase (HISTP), EC 3.1.3.15
   H2O + L-Histidinol phosphate => L-Histidinol + Phosphate  (cytosol)
   Genes: hisB [b2022]

10. Histidinol dehydrogenase (HISTD), EC 1.1.1.23
   H2O + L-Histidinol + 2 NAD+ => 3 H+ + L-Histidine + 2 NADH  (cytosol)
   Genes: hisD [b2020]